One subsystem of Generated by homology with MetaCyc database (JunGeng/Microbiota-D3), a genome-scale metabolic model of Haemophilus haemolyticus: 3 reactions and 3 genes.

- D-glucose-6-phosphate <-> beta-D-fructofuranose 6-phosphate in the system. phosphohexose isomerase;phosphoglucose isomerase;glucose-6-phosphate isomerase;Glucose-6-phosphate isomerase;glucose 6-phosphate isomerase (EC 5.3.1.9), encoded by WP_005644758.1.
- ATP + beta-D-fructofuranose 6-phosphate -> ADP + beta-D-fructose 1,6-bisphosphate + H+ in the system. 6-phosphofructokinase;6-phosphofructose kinase (EC 2.7.1.11), encoded by WP_005633361.1.
- beta-D-fructose 1,6-bisphosphate <-> glycerone phosphate + D-glyceraldehyde 3-phosphate in the system. fructose-bisphosphate aldolase;fructose-1,6-bisphosphate aldolase;D-fructose-1,6-bisphosphate D-glyceraldehyde-3-phosphate-lyase (glycerone-phosphate-forming);fructose bisphosphate aldolase;D-fructose 1,6-bisphosphate aldolase (EC 4.1.2.13), encoded by WP_005639380.1.

Genes: WP_005639380.1, WP_005633361.1, WP_005644758.1

Subsystem: 1,3-propanediol biosynthesis (engineered)